AGORA2 Bacillus cereus BAG6O 1, a genome-scale metabolic model of Bacillus cereus BAG6O 1: subsystems with one or two reactions

- 2-Oxocarboxylate + D-arginine ⇌ 5-Guanidino-2-oxopentanoate + D-Amino acid + H+ in the cytosol. D-Arginine:2-oxoglutarate aminotransferase, encoded by WP_002040014.1 or WP_000648378.1.
- 2-Oxocarboxylate + D-ornithinium(1+) ⇌ 5-amino-2-oxopentanoic acid + D-Amino acid + H+ in the cytosol. D-Ornithine:2-oxoglutarate aminotransferase, encoded by WP_002040014.1 or WP_000648378.1.
Subsystem: D-Arginine and D-ornithine metabolism

- (Hydroxymethylphenyl)succinyl-CoA + NAD+ ⇌ Benzoylsuccinyl-CoA + H+ + NADH in the cytosol. (3S)-3-Hydroxyacyl-CoA:NAD+ oxidoreductase, encoded by IEK_RS02680 or WP_000486372.1.
- 4-Methylmuconolactone ⇌ 3-Methylmuconolactone in the cytosol. 4-Carboxymethyl-4-methylbut-2-en-1,4-olide methylmutase, encoded by WP_000839361.1.
Subsystem: Toluene degradation

- 3-hydroxypropanoyl-CoA(4-) ⇌ H2O + acryloyl-CoA(4-) in the cytosol. 3-Hydroxypropionyl-CoA hydro-lyase, encoded by WP_000025016.1 or WP_000914174.1 or WP_000454188.1 or WP_000911298.1 or IEK_RS05080 or WP_000776365.1.
- 3-hydroxypropanoyl-CoA(4-) + ADP + phosphate ⇌ 3-hydroxypropionate + ATP + CoA in the cytosol. 3-Hydroxypropionyl-CoA Synthatase, encoded by IEK_RS15880 or WP_000138562.1.
Subsystem: Carbon fixation pathways in prokaryotes

- N-(6-Aminohexanoyl)-6-aminohexanoate + H2O ⇌ 2 6-Aminohexanoate in the cytosol. N-(6-Aminohexanoyl)-6-aminohexanoate amidohydrolase, encoded by WP_000823352.1.
Subsystem: Caprolactam degradation

- 2-Aminobut-2-enoate + H2O ⇌ 2-Oxobutanoate + Ammonium in the cytosol. 2-Aminobut-2-enoate aminohydrolase (spontaneous), encoded by WP_001046631.1.
Subsystem: Glycine, serine and threonine metabolism

- Acetyl-CoA + Pseudotropine ⇌ Acetylpseudotropine + CoA in the cytosol. acetyl-CoA:pseudotropine O-acetyltransferase, encoded by IEK_RS06875 or WP_000763063.1.
- Acyl coenzyme A + Pseudotropine ⇌ CoA + H+ + O-Acylpseudotropine in the cytosol. acyl-CoA:pseudotropine O-acyltransferase, encoded by IEK_RS06875 or WP_000763063.1.
Subsystem: Tropane, piperidine and pyridine alkaloid biosynthesis

- (2-Aminoethyl)phosphonate + Pyruvate → L-alanine + Phosphonoacetaldehyde in the cytosol. 2 aminoethylphosphonate pyruvate transaminase (EC 2.6.1.37), encoded by IEK_RS20405.
Subsystem: Phosphonate and phosphinate metabolism

- 17-O-Acetylnorajmaline + NADP+ ⇌ 1,2-Dihydrovomilenine + 2 H+ + NADPH in the cytosol. 17-O-acetylnorajmaline:NADP+ oxidoreductase, encoded by WP_000283324.1 or WP_000287169.1.
Subsystem: Indole alkaloid biosynthesis

- Biuret + H2O ⇌ Allophanate + Ammonium in the cytosol. biuret amidohydrolase, encoded by IEK_RS07845 or WP_000957052.1 or IEK_RS08395 or WP_000279472.1.
- Biuret + H2O + H+ ⇌ CO2 + Ammonium + Urea in the cytosol. Biuret amidohydrolase, encoded by IEK_RS07845 or WP_000957052.1 or WP_000279472.1 or IEK_RS08395.
Subsystem: Atrazine degradation

- (3S)-Citryl-CoA ⇌ Acetyl-CoA + H+ + Oxaloacetate in the cytosol. (3S)-citryl-CoA oxaloacetate-lyase (acetyl-CoA-forming), encoded by IEK_RS00040.
Subsystem: C5-branched dibasic acid metabolism

- 4 H+ [cytosol] + 0.5 O2 [cytosol] + Ubiquinol-8 [cytosol] → H2O [cytosol] + 4 H+ [extracellular space] + Ubiquinone-8 [cytosol]. Cytochrome Cbb3 oxidase (Ubiquinol) (EC 1.10.3.10), encoded by 1053192.3.1611_5.peg or 1053192.3.1612_6.peg or 1053192.3.1613_7.peg or 1053192.3.1614_8.peg.
- H2O + Diphosphate → H+ + 2 phosphate in the cytosol. Inorganic Diphosphatase (EC 3.6.1.1), encoded by IEK_RS13420 or WP_000416867.1.
Subsystem: Oxidative phosphorylation

- 2,3-Dimethylmalate ⇌ Propionate + Pyruvate in the cytosol. 2,3-Dimethylmalate pyruvate-lyase, encoded by WP_000963885.1.
Subsystem: Nicotine degradation

- alpha,beta-Dihydroxyethyl-ThDP + formaldehyde ⇌ glycerone + H+ + Thiamine diphosphate in the cytosol. alpha,beta-Dihydroxyethyl-TPP:formaldehyde glycolaldehydetransferase, encoded by WP_000366442.1.
- formaldehyde + D-xylulose 5-phosphate(2-) ⇌ glycerone + Glyceraldehyde 3-phosphate in the cytosol. D-Xylulose-5-phosphate:formaldehyde glycolaldehydetransferase, encoded by WP_000366442.1.
Subsystem: Methane metabolism

- L-Glutamyl-tRNA(Glu) + H+ + NADPH → L-Glutamate 1-semialdehyde + NADP+ + tRNA (Glu) in the cytosol. glutamyl-tRNA reductase (EC 1.2.1.70), encoded by IEK_RS05290 or WP_000547854.1.
- ATP + L-glutamate + tRNA (Glu) → AMP + L-Glutamyl-tRNA(Glu) + Diphosphate in the cytosol. Glutamyl-tRNA synthetase (EC 6.1.1.17), encoded by IEK_RS26185.
Subsystem: tRNA Charging

- gibberellin A1(1-) + H2O → GA2 + D-Galactose in the cytosol. Beta-Galactosidase (EC 3.2.1.23), encoded by IEK_RS16630 or IEK_RS14555 or IEK_RS25195 or IEK_RS25230.
Subsystem: Glycosphingolipid metabolism

- 5(S)-HPETE(1-) + 2 Reduced glutathione → 5(S)-HETE + Oxidized glutathione + H2O in the cytosol. Glutathione Peroxidase (EC 1.11.1.9), encoded by WP_000127913.1.
Subsystem: Arachidonic acid metabolism

- H2O + Isochorismate → 2,3-Dihydro-2,3-dihydroxybenzoate + Pyruvate in the cytosol. isochorismatase (EC 3.3.2.1), encoded by WP_001007270.1 or WP_000709520.1 or IEK_RS25040 or WP_000806314.1 or IEK_RS06315 or IEK_RS12735 or WP_000609833.1 or WP_001001101.1 or WP_000844920.1 or IEK_RS19085 or IEK_RS12740 or IEK_RS02315 or WP_000798728.1 or WP_000816780.1.
- Isochorismate → Pyruvate + Salicylic acid, o-Hydroxybenzoic acid in the cytosol. Isochorismate pyruvate-lyase (salicylate-forming) (EC 4.1.99.-), encoded by IEK_RS06675 or WP_000802126.1.
Subsystem: Biosynthesis of siderophore group nonribosomal peptides

- L-cysteate(1-) + H+ → CO2 + Taurine in the cytosol. 3-Sulfoalanine Carboxy-Lyase (EC 4.1.1.15, 4.1.1.29), encoded by WP_001072282.1 or WP_000084886.1 or IEK_RS07920.
- L-arginine + Taurine ⇌ Ornithine + Taurocyamine in the cytosol. L-arginine:taurine amidinotransferase, encoded by IEK_RS10900 or IEK_RS23430.
Subsystem: Taurine and hypotaurine metabolism

- Protein serine ⇌ [Protein]-D-serine in the cytosol. [Protein]-L-serine epimerase, encoded by WP_000109657.1 or IEK_RS05205 or IEK_RS22505 or WP_000773999.1.
- ATP + Protein histidine → ADP + H+ + Protein N-pros-phosphohistidine in the cytosol. ATP:protein-L-histidine N(pi)-phosphotransferase, encoded by WP_000034585.1 or IEK_RS04520.
Subsystem: Histone phosphorylation

- cis-2-Methyl-5-isopropylhexa-2,5-dienal + H2O + NAD+ ⇌ cis-2-Methyl-5-isopropylhexa-2,5-dienoic acid + 2 H+ + NADH in the cytosol. cis-2-Methyl-5-isopropylhexa-2,5-dienal dehydrogenase, encoded by WP_000039420.1 or IEK_RS08730 or WP_000414844.1 or IEK_RS15485.
- H2O + NAD+ + trans-2-Methyl-5-isopropylhexa-2,5-dienal ⇌ 2 H+ + NADH + trans-2-Methyl-5-isopropylhexa-2,5-dienoic acid in the cytosol. trans-2-Methyl-5-isopropylhexa-2,5-dienal dehydrogenase, encoded by WP_000039420.1 or IEK_RS08730 or WP_000414844.1 or IEK_RS15485.
Subsystem: Limonene and pinene degradation

- H2O + N-Methyl-2-oxoglutaramate ⇌ 2-Oxoglutarate + methylammonium in the cytosol. N-Methyl-2-oxoglutaramate methylamidohydrolase, encoded by WP_000405406.1 or WP_000379181.1 or WP_000759439.1.
Subsystem: Primary amine metabolism

- 2-Methylnaphthalene + Fumarate → Naphthyl-2-methyl-succinic acid in the cytosol. Spore photoproduct lyase (EC 4.1.99.-), encoded by IEK_RS06675 or WP_000802126.1.
- Naphthyl-2-methyl-succinic acid + Succinyl-CoA ⇌ Naphthyl-2-methyl-succinyl-CoA + Succinate in the cytosol. Acetyl-CoA:acetoacetyl-CoA transferase, alpha subunit (EC 2.8.3.8) (EC 2.8.3.-), encoded by IEK_RS16095 and IEK_RS16100.
Subsystem: Naphthalene degradation

- (Z)-Phenylacetaldehyde oxime ⇌ Benzyl cyanide + H2O in the cytosol. (Z)-phenylacetaldehyde-oxime hydro-lyase, encoded by WP_000054187.1 or WP_000390621.1 or IEK_RS16965 or IEK_RS25425.
Subsystem: Cyanoamino acid metabolism

- H2O + Phosphonoacetaldehyde → Acetaldehyde + phosphate in the cytosol. phosphonoacetaldehyde hydrolase (EC 3.11.1.1), encoded by WP_000687388.1 or IEK_RS20410.
Subsystem: Aminophosphonate metabolism

- choloyl-CoA(4-) + H2O → Cholate + CoA + H+ in the cytosol. Palmitoyl Coenzyme A Hydrolase, encoded by IEK_RS15880 or WP_000138562.1.
- NAD+ + 5beta-cholestane-3alpha,7alpha,26-triol ⇌ H+ + NADH + 3alpha,7alpha-dihydroxy-5beta-cholestan-26-al in the cytosol. Alcohol Dehydrogenase Bile Acid Biosynthesis, encoded by WP_000645240.1 or WP_000643940.1 or IEK_RS05765 or WP_001215028.1 or IEK_RS14205 or WP_001158488.1 or IEK_RS16245.
Subsystem: Bile acid synthesis

- ATP + Lipoate ⇌ lipoyl-AMP(1-) + Diphosphate in the cytosol. RE1944 (EC 2.3.1.65), encoded by IEK_RS21505.
Subsystem: Lipoate metabolism

- H2O + Sedoheptulose 1,7-bisphosphate → phosphate + Sedoheptulose 7-phosphate in the cytosol. Sedoheptulose 1,7-bisphosphate 1-phosphohydrolase, encoded by WP_000861854.1.
Subsystem: Carbon fixation in photosynthetic organisms

- N-[(R)-pantothenoyl]-L-cysteinate + ATP ⇌ N-((R)-4-Phosphopantothenoyl)-L-cysteine + ADP + H+ in the cytosol. ATP:Pantothenate 4-Phosphotransferase (EC 2.7.1.33), encoded by WP_000665249.1.
Subsystem: CoA catabolism